Amino sugar and nucleotide sugar metabolism in Lactobacillus iners SPIN 1401G
Subsystem of Lactobacillus iners SPIN 1401G (Tjmoutinho/Lactobacillus), a genome-scale metabolic model of Lactobacillus iners SPIN 1401G. It holds 12 reactions and 9 genes.
The model file names no subsystems; reactions are grouped by the subsystem or pathway that their identifiers have in BiGG, VMH, KEGG or MetaCyc, so a group may be only a fragment of its pathway.

- CDPparatose <-> CDPtyvelose in the cytosol. CDP-3,6-dideoxy-D-glucose 2-epimerase (EC 5.1.3.10), encoded by 879295_._3_._peg_._437.
- H2O + N-Acetyl-D-glucosamine 6-phosphate <-> Acetate + D-Glucosamine phosphate in the cytosol. N-Acetyl-D-glucosamine-6-phosphate amidohydrolase (EC 3.5.1.25), encoded by 879295_._3_._peg_._931.
- H2O + D-Glucosamine phosphate -> NH3 + D-fructose-6-phosphate in the cytosol. D-glucosamine-6-phosphate aminohydrolase (ketol isomerizing) (EC 3.5.99.6), encoded by 879295_._3_._peg_._133.
- D-Glucosamine1-phosphate <-> D-Glucosamine phosphate in the cytosol. D-Glucosamine 1-phosphate 1,6-phosphomutase (EC 5.4.2.10), encoded by 879295_._3_._peg_._316.
- NADP + UDP-MurNAc <-> NADPH + H+ + UDP-N-acetylglucosamine enolpyruvate in the cytosol. UDP-N-acetylmuramate:NADP+ oxidoreductase (EC 1.1.1.158, 1.3.1.98), encoded by 879295_._3_._peg_._308.
- UDP-N-acetylglucosamine + Phosphoenolpyruvate <-> Phosphate + UDP-N-acetylglucosamine enolpyruvate in the cytosol. Phosphoenolpyruvate:UDP-N-acetyl-D-glucosamine 1-carboxyvinyl-transferase (EC 2.5.1.7), encoded by 879295_._3_._peg_._846.
- Acetyl-CoA + D-Glucosamine1-phosphate -> CoA + H+ + N-Acetyl-D-glucosamine1-phosphate in the cytosol. Acetyl-CoA:D-glucosamine-1-phosphate N-acetyltransferase (EC 2.3.1.157), encoded by 879295_._3_._peg_._773 and 879295_._3_._peg_._773.
- UTP + N-Acetyl-D-glucosamine1-phosphate <-> PPi + UDP-N-acetylglucosamine in the cytosol. UTP:N-acetyl-alpha-D-glucosamine-1-phosphate uridylyltransferase (EC 2.7.7.23), encoded by 879295_._3_._peg_._773 and 879295_._3_._peg_._773.
- H2O + UDP-N-acetylglucosamine -> UDP + N-Acetyl-D-mannosamine in the cytosol. UDP-N-acetyl-D-glucosamine 2-epimerase (EC 3.2.1.183, 5.1.3.14), encoded by 879295_._3_._peg_._437.
- UDP-N-acetylglucosamine <-> UDP-N-acetyl-D-galactosamine in the cytosol. UDP-N-acetyl-D-glucosamine 4-epimerase (EC 5.1.3.2, 5.1.3.7), encoded by 879295_._3_._peg_._294.
- UDP-N-acetylglucosamine <-> UDP-N-acetyl-D-mannosamine in the cytosol. UDP-N-acetyl-D-glucosamine 2-epimerase (EC 5.1.3.14), encoded by 879295_._3_._peg_._437.
- ATP + D-Galacturonate <-> ADP + H+ + D-Galacturonate 1-phosphate in the cytosol. ATP:D-galacturonate 1-phosphotransferase (EC 2.7.1.44), encoded by 879295_._3_._peg_._1026.

Genes: 879295_._3_._peg_._437, 879295_._3_._peg_._294, 879295_._3_._peg_._931, 879295_._3_._peg_._133, 879295_._3_._peg_._308, 879295_._3_._peg_._846, 879295_._3_._peg_._773, 879295_._3_._peg_._1026, 879295_._3_._peg_._316